AGORA2 Streptococcus pneumoniae GA40183: Glycolysis/gluconeogenesis
Organism: Streptococcus pneumoniae GA40183
30 reactions and 29 genes.

- H2O + Salicin 6-phosphate => 2-(Hydroxymethyl)phenol + D-Glucose 6-phosphate in the cytosol. 6-phospho-beta-glucosidase (EC 3.2.1.86), encoded by CN55_RS06720 or CN55_RS06025.
- D-Glucose 6-phosphate <=> beta-D-glucose 6-phosphate in the cytosol. alpha-D-Glucose 6-phosphate ketol-isomerase (EC 5.3.1.9), encoded by CN55_RS13135.
- beta-D-glucose 6-phosphate <=> D-Fructose 6-phosphate in the cytosol. beta-D-Glucose 6-phosphate ketol-isomerase (EC 5.3.1.9), encoded by CN55_RS13135.
- ATP + D-Fructose 6-phosphate => ADP + D-Fructose 1,6-bisphosphate + H+ in the cytosol. Phosphofructokinase (EC 2.7.1.11), encoded by 760804.3.977_22.peg.
- D-Fructose 1,6-bisphosphate <=> Dihydroxyacetone phosphate + Glyceraldehyde 3-phosphate in the cytosol. Fructose-Bisphosphate Aldolase (EC 4.1.2.13), encoded by 760804.3.601_5.peg.
- Dihydroxyacetone phosphate <=> Glyceraldehyde 3-phosphate in the cytosol. Triose-Phosphate Isomerase (EC 5.3.1.1), encoded by 760804.3.1189_45.peg.
- Glyceraldehyde 3-phosphate + H2O + NADP+ => 3-Phospho-D-glycerate + 2 H+ + NADPH in the cytosol. glyceraldehyde-3-phosphate dehydrogenase (NADP+) irreversible, encoded by CN55_RS10820.
- 3-Phospho-D-glycerate + ATP <=> 3-Phospho-D-glyceroyl phosphate + ADP in the cytosol. Phosphoglycerate Kinase (EC 2.7.2.3), encoded by 760804.3.503_30.peg.
- Glyceraldehyde 3-phosphate + NAD+ + phosphate <=> 3-Phospho-D-glyceroyl phosphate + H+ + NADH in the cytosol. Glyceraldehyde-3-Phosphate Dehydrogenase (EC 1.2.1.12, 1.2.1.59), encoded by 760804.3.1957_11.peg.
- Glyceraldehyde 3-phosphate + NADP+ + phosphate <=> 3-Phospho-D-glyceroyl phosphate + H+ + NADPH in the cytosol. D-Glyceraldehyde-3-phosphate:NADP+ oxidoreductase(phosphorylating) (EC 1.2.1.13, 1.2.1.59), encoded by 760804.3.1565_12.peg.
- D-Glycerate 2-phosphate <=> 3-Phospho-D-glycerate in the cytosol. Phosphoglycerate Mutase (EC 5.4.2.1, 5.4.2.11, 5.4.2.12), encoded by 760804.3.1256_33.peg.
- D-Glucose 6-phosphate <=> D-Fructose 6-phosphate in the cytosol. Glucose-6-Phosphate Isomerase (EC 5.3.1.9), encoded by 760804.3.2016_27.peg.
- D-Glucose 1-phosphate <=> D-Glucose 6-phosphate in the cytosol. Phosphoglucomutase (EC 5.4.2.2, 5.4.2.5, 5.4.2.8), encoded by CN55_RS08345.
- H2O + Salicin 6-phosphate => 2-(Hydroxymethyl)phenol + beta-D-glucose 6-phosphate in the cytosol. Salicin 6 phosphate glucohydrolase (EC 3.2.1.86), encoded by CN55_RS06025 or CN55_RS06720.
- Arbutin 6-phosphate + H2O => D-Glucose 6-phosphate + Hydroquinone in the cytosol. Arbutin 6-phosphate glucohydrolase (EC 3.2.1.86), encoded by CN55_RS06720 or CN55_RS06025.
- Arbutin 6-phosphate + H2O => beta-D-glucose 6-phosphate + Hydroquinone in the cytosol. Arbutin 6-phosphate glucohydrolase (EC 3.2.1.86), encoded by CN55_RS06025 or CN55_RS06720.
- Acetate + ATP + CoA => Acetyl-CoA + AMP + Diphosphate in the cytosol. Acetyl Coenzyme A Synthetase (EC 6.2.1.1), no gene assigned.
- S-Acetyldihydrolipoamide + CoA <=> Acetyl-CoA + dihydrolipoamide in the cytosol. pyruvate dehydrogenase (dihydrolipoamide) reversible (EC 2.3.1.12), encoded by CN55_RS10945.
- dihydrolipoamide + NAD+ => H+ + lipoamide + NADH in the cytosol. pyruvate dehydrogenase (dihydrolipoamide dehydrogenase) (EC 1.8.1.4), encoded by CN55_RS10940 or CN55_RS09055.
- Ethanol + NAD+ <=> Acetaldehyde + H+ + NADH in the cytosol. alcohol dehydrogenase (ethanol) (EC 1.1.1.1, 1.1.1.71), encoded by CN55_RS10300 or CN55_RS04510 or CN55_RS12815.
- 6-Phospho-beta-D-glucosyl-(1,4)-D-glucose + H2O => D-Glucose 6-phosphate + D-glucose in the cytosol. 6-phospho-beta-glucosidase (EC 3.2.1.86), encoded by CN55_RS06025 or CN55_RS06720.
- beta D-glucose <=> D-glucose in the cytosol. aldose 1-epimerase (glucose), reversible (EC 5.1.3.3), encoded by CN55_RS03500.
- ATP + D-glucose => ADP + D-Glucose 6-phosphate + H+ in the cytosol. Hexokinase (D-Glucose:ATP) (EC 2.7.1.1, 2.7.1.2), encoded by CN55_RS06425.
- D-Glycerate 2-phosphate <=> H2O + Phosphoenolpyruvate in the cytosol. Enolase (EC 4.2.1.11), encoded by 760804.3.1573_3.peg.
- ADP + H+ + Phosphoenolpyruvate => ATP + Pyruvate in the cytosol. Pyruvate Kinase (EC 2.7.1.40), encoded by 760804.3.976_36.peg.
- L-lactate + NAD+ <=> H+ + NADH + Pyruvate in the cytosol. L-Lactate Dehydrogenase (EC 1.1.1.27), encoded by CN55_RS11170.
- ATP + D-Fructose 1-phosphate => ADP + D-Fructose 1,6-bisphosphate + H+ in the cytosol. fructose-1-phosphate kinase (EC 2.7.1.56), encoded by CN55_RS11055 and CN55_RS08030.
- ATP + D-Glucose 1-phosphate + H+ => ADP alpha-D-glucoside(2-) + Diphosphate in the cytosol. glucose-1-phosphate adenylyltransferase (EC 2.7.7.27), encoded by CN55_RS10835 and CN55_RS10830.
- ATP + beta D-glucose => ADP + beta-D-glucose 6-phosphate + H+ in the cytosol. ATPD-glucose 6-phosphotransferase (EC 2.7.1.1), encoded by CN55_RS06425.
- ATP + D-Tagatose 6-phosphate => ADP + H+ + D-Tagatose 1,6-biphosphate in the cytosol. Phosphofructokinase (EC 2.7.1.11), encoded by (CN55_RS08030 and CN55_RS11055) or CN55_RS07935.

Genes: CN55_RS06720, CN55_RS06025, CN55_RS10300, CN55_RS04510, CN55_RS12815, CN55_RS10820, 760804.3.1573_3.peg, 760804.3.601_5.peg, CN55_RS11055, CN55_RS08030, CN55_RS13135, CN55_RS03500, 760804.3.1957_11.peg, 760804.3.1565_12.peg, CN55_RS10835, CN55_RS10830, CN55_RS06425, CN55_RS11170, CN55_RS10945, CN55_RS10940, CN55_RS09055, 760804.3.977_22.peg, CN55_RS07935, 760804.3.2016_27.peg, 760804.3.503_30.peg, 760804.3.1256_33.peg, CN55_RS08345, 760804.3.976_36.peg, 760804.3.1189_45.peg